A KEGG organism pathway
Organism: Burkholderia cenocepacia HI2424 (Prokaryotes > Bacteria > Betaproteobacteria > Burkholderia)
The steps and any description are KEGG's general ones. This genome's genes are matched to them by orthology.

Reactions:
- 1,2-Diacyl-sn-glycerol => Phosphatidate. ATP + 1,2-Diacyl-sn-glycerol <=> ADP + Phosphatidate (R02240, EC 2.7.1.107). Catalysed by diacylglycerol kinase (ATP): Bcen2424_2272.
- Phosphatidylcholine => Choline phosphate + 1,2-Diacyl-sn-glycerol. Phosphatidylcholine + H2O <=> 1,2-Diacyl-sn-glycerol + Choline phosphate (R01312, EC 3.1.4.3). Catalysed by phospholipase C: Bcen2424_4462.
- sn-Glycerol 3-phosphate <=> Glycerone phosphate. sn-Glycerol 3-phosphate + NAD+ <=> Glycerone phosphate + NADH + H+ (R00842, EC 1.1.1.94). Catalysed by glycerol-3-phosphate dehydrogenase (NAD(P)+): Bcen2424_2853.
- 1-Acyl-sn-glycerol 3-phosphate => Phosphatidate. Phosphatidate + CoA <=> 1-Acyl-sn-glycerol 3-phosphate + Acyl-CoA (R02241, EC 2.3.1.51). Catalysed by 1-acyl-sn-glycerol-3-phosphate acyltransferase: Bcen2424_0869, Bcen2424_2704.
- sn-Glycerol 3-phosphate <=> Glycerone phosphate. sn-Glycerol 3-phosphate + NADP+ <=> Glycerone phosphate + NADPH + H+ (R00844, EC 1.1.1.94). Catalysed by glycerol-3-phosphate dehydrogenase (NAD(P)+): Bcen2424_2853.
- sn-Glycerol 3-phosphate <=> Glycerone phosphate. sn-Glycerol 3-phosphate + FAD <=> Glycerone phosphate + FADH2 (R00848, EC 1.1.5.3). Catalysed by glycerol-3-phosphate dehydrogenase: Bcen2424_2677; glycerol-3-phosphate dehydrogenase subunit C: Bcen2424_3816.
- sn-Glycerol 3-phosphate => 1-Acyl-sn-glycerol 3-phosphate. Acyl phosphate + sn-Glycerol 3-phosphate <=> 1-Acyl-sn-glycerol 3-phosphate + Orthophosphate (R12241, EC 2.3.1.275). Catalysed by acyl phosphate:glycerol-3-phosphate acyltransferase: Bcen2424_2556.
- Phosphatidylethanolamine => Ethanolamine phosphate + 1,2-Diacyl-sn-glycerol. Phosphatidylethanolamine + H2O <=> 1,2-Diacyl-sn-glycerol + Ethanolamine phosphate (R02052, EC 3.1.4.3). Catalysed by phospholipase C: Bcen2424_4462.
- Phosphatidylglycerol => 1,2-Diacyl-sn-glycerol + 1,2-Diacyl-sn-glycerol. Phosphatidylglycerol + H2O <=> 1,2-Diacyl-sn-glycerol + sn-Glycerol 3-phosphate (R02027, EC 3.1.4.3). Catalysed by phospholipase C: Bcen2424_4462.

Name of this pathway: Glycerophospholipid metabolism - Burkholderia cenocepacia HI2424
KEGG pathway bch00564
Class: Metabolism > Lipid metabolism

Modules complete in this genome:
- Phosphatidylcholine (PC) biosynthesis, PE => PC (M00091)
- Phosphatidylethanolamine (PE) biosynthesis, PA => PS => PE (M00093)
